Alanine and aspartate metabolism in Sutterella wadsworthensis 3_1_45B
Subsystem of AGORA 1.03 Sutterella wadsworthensis 3_1_45B, a genome-scale metabolic model of Sutterella wadsworthensis 3_1_45B. It holds 7 reactions and 18 genes.

1. Alanine Racemase (ALAR), EC 5.1.1.1
   L-alanine <-> D-alanine  (cytosol)
   Genes: 742821.3.peg.1204

2. D-alanine--D-alanine ligase (EC 6.3.2.4) (ALAALA)
   2 D-alanine + ATP -> ADP + D-Alanyl-D-alanine + H+ + phosphate  (cytosol)
   Genes: 742821.3.peg.1456

3. L-Asparagine Amidohydrolase / Cyanoamino Acid Metabolism / Nitrogen Metabolism Ec:3.5.1.1 Ec:3.5.1.38 (r0127)
   L-asparagine + H2O -> L-aspartate(1-) + Ammonium  (cytosol)
   Genes: 742821.3.peg.183 or 742821.3.peg.2037 or 742821.3.peg.2406 or 742821.3.peg.2449

4. argininosuccinate synthase, reversible (ARGSSr)
   L-aspartate(1-) + ATP + L-citrulline <-> AMP + N(omega)-(L-Arginino)succinate + H+ + Diphosphate  (cytosol)
   Genes: 742821.3.peg.2040

5. Argininosuccinate Lyase (ARGSL), EC 4.3.2.1
   N(omega)-(L-Arginino)succinate <-> L-argininium(1+) + Fumarate  (cytosol)
   Genes: 742821.3.peg.1107 or 742821.3.peg.2203 or 742821.3.peg.2349 or 742821.3.peg.2438 or 742821.3.peg.579 or 742821.3.peg.960

6. L-aspartase (ASPT), EC 4.3.1.1
   L-aspartate(1-) -> Fumarate + Ammonium  (cytosol)
   Genes: 742821.3.peg.1076 or 742821.3.peg.122 or 742821.3.peg.1774

7. Aspartate Transaminase (ASPTA), EC 2.6.1.1
   2-Oxoglutarate + L-aspartate(1-) <-> L-glutamate(1-) + Oxaloacetate  (cytosol)
   Genes: 742821.3.peg.814 or 742821.3.peg.911

Genes: 742821.3.peg.1456, 742821.3.peg.1204, 742821.3.peg.1107, 742821.3.peg.2203, 742821.3.peg.2349, 742821.3.peg.2438, 742821.3.peg.579, 742821.3.peg.960, 742821.3.peg.2040, 742821.3.peg.1076, 742821.3.peg.122, 742821.3.peg.1774, 742821.3.peg.814, 742821.3.peg.911, 742821.3.peg.183, 742821.3.peg.2037, 742821.3.peg.2406, 742821.3.peg.2449